butanol and isobutanol biosynthesis (engineered) in an organism or community that the file does not name
Subsystem of filtered-Reactions.tbl (DriesClose/Validation-PaRMMoSaHN), a genome-scale metabolic model of an organism or community that the file does not name. It holds 22 reactions and 11 genes.

- H+ + Pyruvate + TPP -> CO2 + 2-Hydroxyethyl-ThPP in the cytosol. pyruvate:thiamin diphosphate acetaldehydetransferase (decarboxylating) (EC 2.2.1.6, 4.1.3.18), encoded by HFBJIN_01280 or HFBJIN_13655 or HFBJIN_14845.
- NAD + Ethanol <-> H+ + NADH + Acetaldehyde in the cytosol. Ethanol:NAD+ oxidoreductase (EC 1.1.1.1), encoded by HFBJIN_01535 or HFBJIN_08875 or HFBJIN_11365.
- NAD + D-erythro-3-Methylmalate -> CO2 + NADH + 2-Oxobutyrate in the cytosol. (2R,3S)-3-methylmalate:NAD+ oxidoreductase (EC 1.1.1.85), encoded by HFBJIN_01275.
- NAD + Glycerol <-> H+ + NADH + D-Glyceraldehyde in the cytosol. Glycerol:NAD+ oxidoreductase (EC 1.1.1.1), encoded by HFBJIN_01535 or HFBJIN_08875 or HFBJIN_09995 or HFBJIN_11365 or HFBJIN_12605 or HFBJIN_20295.
- NAD + Retinol <-> H+ + NADH + Retinal in the cytosol. Retinol:NAD+ oxidoreductase (EC 1.1.1.1), encoded by HFBJIN_01535 or HFBJIN_08875 or HFBJIN_11365.
- H+ + NADH + Propanal <-> NAD + Optal in the cytosol. Propane-1,3-diol:NAD+ 1-oxidoreductase (EC 1.1.1.1), encoded by HFBJIN_01535 or HFBJIN_08875 or HFBJIN_10130 or HFBJIN_11365.
- NAD + 2-phenylethanol <-> H+ + NADH + alpha-Tolualdehyde in the cytosol. Phenylethylalcohol:NAD+ oxidoreductase (EC 1.1.1.1), encoded by HFBJIN_01535 or HFBJIN_08875 or HFBJIN_11365.
- H+ + 3MOP -> CO2 + 2-Methylbutanal in the cytosol. (3S)-3-Methyl-2-oxopentanoate carboxy-lyase (EC 4.1.1.72), no gene assigned.
- NAD + Tyrosol <-> H+ + NADH + 4-Hydroxyphenylacetaldehyde in the cytosol. 4-Hydroxyphenylethanol:NAD+ oxidoreductase (EC 1.1.1.1), encoded by HFBJIN_01535 or HFBJIN_08875 or HFBJIN_11365.
- NAD + 3-Isopropylmalate <-> H+ + NADH + 2-isopropyl-3-oxosuccinate in the cytosol. 3-Isopropylmalate:NAD+ oxidoreductase (EC 1.1.1.85), encoded by HFBJIN_01275.
- NAD + 5beta-Cholestane-3alpha,7alpha,26-triol <-> H+ + NADH + 3alpha,7alpha-Dihydroxy-5beta-cholestan-26-al in the cytosol. rxn03282 (EC 1.1.1.1), encoded by HFBJIN_01535 or HFBJIN_08875 or HFBJIN_11365.
- NAD + 3,4-Dihydroxyphenylethyleneglycol <-> H+ + NADH + 3,4-Dihydroxymandelaldehyde in the cytosol. 3,4-Dihydroxyphenylethyleneglycol:NAD+ oxidoreductase (EC 1.1.1.1), encoded by HFBJIN_01535 or HFBJIN_08875 or HFBJIN_11365.
- NAD + Isoamyl alcohol <-> H+ + NADH + 3-Methylbutanal in the cytosol. 3-Methylbutanol:NAD(P) oxidoreductase (EC 1.1.1.1), encoded by HFBJIN_01535 or HFBJIN_08875 or HFBJIN_11365.
- NAD + 1-Naphthalenemethanol <-> H+ + NADH + 1-Naphthaldehyde in the cytosol. 1-hydroxymethylnaphthalene:NAD+ oxidoreductase (EC 1.1.1.1), encoded by HFBJIN_01535 or HFBJIN_08875 or HFBJIN_11365.
- NAD + (2-Naphthyl)methanol <-> H+ + NADH + 2-Naphthaldehyde in the cytosol. (2-naphthyl)methanol:NAD+ oxidoreductase (EC 1.1.1.1), encoded by HFBJIN_01535 or HFBJIN_08875 or HFBJIN_11365.
- H+ + NADH + Chloral hydrate -> H2O + NAD + Trichloroethanol in the cytosol. Trichloroethanol:NAD+ oxidoreductase (EC 1.1.1.1), encoded by HFBJIN_01535 or HFBJIN_08875 or HFBJIN_11365.
- NAD + 3-Isopropylmalate -> CO2 + NADH + 4MOP in the cytosol. 3-isopropylmalate dehydrogenase (EC 1.1.1.85), encoded by HFBJIN_01275.
- H+ + NADH + Aldophosphamide <-> NAD + Alcophosphamide in the cytosol. alcophosphamide:NAD+ oxidoreductase (EC 1.1.1.1), encoded by HFBJIN_01535 or HFBJIN_08875 or HFBJIN_11365.
- NAD + 2-Phenyl-1,3-propanediol monocarbamate <-> H+ + NADH + 3-Carbamoyl-2-phenylpropionaldehyde in the cytosol. 2-phenyl-1,3-propanediol monocarbamate:NAD+ oxidoreductase (EC 1.1.1.1), encoded by HFBJIN_01535 or HFBJIN_08875 or HFBJIN_11365.
- NAD + 4-Hydroxy-5-phenyltetrahydro-1,3-oxazin-2-one <-> H+ + NADH + 5-Phenyl-1,3-oxazinane-2,4-dione in the cytosol. 4-hydroxy-5-phenyltetrahydro-1,3-oxazin-2-one:NAD+ oxidoreductase (EC 1.1.1.1), encoded by HFBJIN_01535 or HFBJIN_08875 or HFBJIN_11365.
- NAD + trans-3-Chloro-2-propene-1-ol <-> H+ + NADH + 3-Chloroallyl aldehyde in the cytosol. trans-3-Chloro-2-propene-1-ol:NAD+ oxidoreductase (EC 1.1.1.1), encoded by HFBJIN_01535 or HFBJIN_08875 or HFBJIN_11365.
- NAD + cis-3-Chloro-2-propene-1-ol <-> H+ + NADH + cis-3-Chloroallyl aldehyde in the cytosol. cis-3-Chloro-2-propene-1-ol:NAD+ oxidoreductase (EC 1.1.1.1), encoded by HFBJIN_01535 or HFBJIN_08875 or HFBJIN_11365.

Genes: HFBJIN_01280, HFBJIN_13655, HFBJIN_14845, HFBJIN_01535, HFBJIN_08875, HFBJIN_11365, HFBJIN_01275, HFBJIN_09995, HFBJIN_12605, HFBJIN_20295, HFBJIN_10130